One subsystem of AGORA2 Salmonella enterica subsp enterica serovar Hadar str 2011K 0112, a genome-scale metabolic model of Salmonella enterica subsp enterica serovar Hadar str 2011K 0112, version 2.01: 202 reactions and 66 genes (part 1 of 2).

1. Acetyl-CoA:1-alkyl-sn-glycero-3-phosphate 2-O-acetyltransferase
   1-alkyl-sn-glycerol 3-phosphate(1-) + Acetyl-CoA + proton <-> 2-Acetyl-1-alkyl-sn-glycero-3-phosphate + Coenzyme A  (cytosol)
   Genes: WP_001263889.1 or B388_RS0108335

2. 14-methyl-hexa-decanoyl-ACP[acyl-carrier-protein] transferase, EC 2.3.1.180
   14-methyl-hexa-decanoyl-ACP + Coenzyme A <-> acyl carrier protein + fa12coa,Anteiso-C17:0 CoA Anteisoheptadecanoyl-CoA  (cytosol)
   Genes: B388_RS0108975
   MetaNetX MNXR53361

3. 2-methylbutanoyl-CoA[acyl-carrier-protein] transferase, EC 2.3.1.180
   2-methylbutanoyl-CoA(4-) + acyl carrier protein <-> 2-methylbutanoyl-ACP,2-methylbutyryl-ACP + Coenzyme A  (cytosol)
   Genes: B388_RS0108975
   MetaNetX MNXR53357

4. 12-methyl-tetra-decanoyl-ACP[acyl-carrier-protein] transferase, EC 2.3.1.180
   12-methyl-tetra-decanoyl-ACP + Coenzyme A <-> acyl carrier protein + fa4coa,Anteiso-C15:0 CoA Anteisopentadecanoyl-CoA  (cytosol)
   Genes: B388_RS0108975
   MetaNetX MNXR53360

5. 2-methylpropionyl-CoA[acyl-carrier-protein] transferase, EC 2.3.1.180
   acyl carrier protein + isobutyryl-CoA(4-) <-> 2-methylpropionyl-ACP,isobutyryl-ACP + Coenzyme A  (cytosol)
   Genes: B388_RS0108975
   MetaNetX MNXR53359

6. 14-methyl-pentadecanoyl-ACP[acyl-carrier-protein] transferase, EC 2.3.1.180
   14-methyl-pentadecanoyl-ACP + Coenzyme A <-> acyl carrier protein + fa6coa,Iso-C16:0 CoA Isohexadecanoyl-CoA  (cytosol)
   Genes: B388_RS0108975
   MetaNetX MNXR53365

7. 15-methyl-hexa-decanoyl-ACP[acyl-carrier-protein] transferase, EC 2.3.1.180
   15-methyl-hexa-decanoyl-ACP + Coenzyme A <-> acyl carrier protein + fa11coa, Iso-C17:0 CoA Isoheptadecanoyl-CoA  (cytosol)
   Genes: B388_RS0108975
   MetaNetX MNXR53363

8. 13-methyl-tetra-decanoyl-ACP[acyl-carrier-protein] transferase, EC 2.3.1.180
   13-methyl-tetra-decanoyl-ACP + Coenzyme A <-> acyl carrier protein + fa3coa,Iso-C15:0 CoA Isopentadecanoyl-CoA  (cytosol)
   Genes: B388_RS0108975
   MetaNetX MNXR53362

9. 12-methyl-tridecanoyl-ACP[acyl-carrier-protein] transferase, EC 2.3.1.180
   12-methyl-tridecanoyl-ACP + Coenzyme A <-> acyl carrier protein + fa1coa,Iso-C14:0 CoA Isotetradecanoyl-CoA  (cytosol)
   Genes: B388_RS0108975
   MetaNetX MNXR53364

10. 3-methylbutanoyl-CoA[acyl-carrier-protein] transferase, EC 2.3.1.180
   acyl carrier protein + Isovaleryl-CoA <-> 3-methylbutanoyl-ACP,isovaleryl-ACP + Coenzyme A  (cytosol)
   Genes: B388_RS0108975
   MetaNetX MNXR53358

11. hexadecanoyl-ACP[acyl-carrier-protein] transferase, EC 2.3.1.180
   Coenzyme A + Palmitoyl-ACP (n-C16:0ACP) <-> acyl carrier protein + Palmitoyl-CoA (n-C16:0CoA)  (cytosol)
   Genes: B388_RS0108975
   MetaNetX MNXR78083

12. stearyl-ACP[acyl-carrier-protein] transferase, EC 2.3.1.180
   Coenzyme A + Octadecanoyl-ACP (n-C18:0ACP) <-> acyl carrier protein + Stearoyl-CoA (n-C18:0CoA)  (cytosol)
   Genes: B388_RS0108975
   MetaNetX MNXR53368

13. tetradecanoyl-ACP[acyl-carrier-protein] transferase, EC 2.3.1.180
   Coenzyme A + Myristoyl-ACP (n-C14:0ACP) <-> acyl carrier protein + Tetradecanoyl-CoA (n-C14:0CoA)  (cytosol)
   Genes: B388_RS0108975
   MetaNetX MNXR53366

14. myristoyl-1-acylglycerol-3-phosphate O-acyltransferase, EC 2.3.1.51
   1-tetradecanoyl-sn-glycerol 3-phosphate + Tetradecanoyl-CoA (n-C14:0CoA) -> Coenzyme A + 1,2-ditetradecanoyl-sn-glycerol 3-phosphate  (cytosol)
   Genes: WP_000965730.1 or B388_RS0106840
   MetaNetX MNXR94333

15. CDP-diacylglycerol synthetase (n-C14:0), EC 2.7.7.41
   CTP + proton + 1,2-ditetradecanoyl-sn-glycerol 3-phosphate -> CDP-1,2-ditetradecanoylglycerol + Diphosphate  (cytosol)
   Genes: B388_RS0100100 or WP_000922422.1
   MetaNetX MNXR82152

16. CDP-Diacylglycerol pyrophostatase (n-C14:0), EC 3.6.1.26
   CDP-1,2-ditetradecanoylglycerol + Water -> CMP + 2 proton + 1,2-ditetradecanoyl-sn-glycerol 3-phosphate  (cytosol)
   Genes: B388_RS0115825 or WP_000750762.1
   MetaNetX MNXR81884

17. Phosphatidylglycerol synthase (n-C14:0), EC 2.7.8.5
   CDP-1,2-ditetradecanoylglycerol + Glycerol 3-phosphate -> CMP + proton + Phosphatidylglycerophosphate (ditetradecanoyl, n-C14:0)  (cytosol)
   Genes: B388_RS0112930 or WP_001160192.1
   MetaNetX MNXR69693

18. phosphatidylglycerol phosphate phosphatase (n-C14:0), EC 3.1.3.27
   Water + Phosphatidylglycerophosphate (ditetradecanoyl, n-C14:0) -> Phosphatidylglycerol (ditetradecanoyl, n-C14:0) + hydrogenphosphate  (cytosol)
   Genes: (B388_RS0103985 or WP_000154063.1) or (WP_000948636.1 or B388_RS0109960)
   MetaNetX MNXR94243

19. myristoyl-cardiolipin synthase, EC 2.7.8.-
   2 Phosphatidylglycerol (ditetradecanoyl, n-C14:0) <-> cardiolipin (tetratetradecanoyl, n-C14:0) + Glycerol  (cytosol)
   Genes: B388_RS0109805 or B388_RS0112205
   MetaNetX MNXR94338

20. palmitoyl-cardiolipin synthase, EC 2.7.8.-
   2 Phosphatidylglycerol (dihexadecanoyl, n-C16:0) <-> cardiolipin (tetrahexadecanoyl, n-C16:0) + Glycerol  (cytosol)
   Genes: B388_RS0109805 or B388_RS0112205
   MetaNetX MNXR80553

21. stearoyl-cardiolipin synthase, EC 2.7.8.-
   2 Phosphatidylglycerol (dioctadecanoyl, n-C18:0) <-> cardiolipin (tetraoctadecanoyl, n-C18:0) + Glycerol  (cytosol)
   Genes: B388_RS0112205 or B388_RS0109805
   MetaNetX MNXR80555

22. anteisopentadecanoyl-cardiolipin synthase, EC 2.7.8.-
   2 Phosphatidylglycerol (12-methyl-tetradecanoyl, anteiso-C15) <-> cardiolipin (12-methyl-tetradecanoyl, anteiso-C15) + Glycerol  (cytosol)
   Genes: B388_RS0109805 or B388_RS0112205
   MetaNetX MNXR80560

23. anteisoheptadecanoyl-cardiolipin synthase, EC 2.7.8.-
   2 Phosphatidylglycerol (14-methyl-hexadecanoyl, anteiso-C17) <-> cardiolipin (14-methyl-hexadecanoyl, anteiso-C17) + Glycerol  (cytosol)
   Genes: B388_RS0109805 or B388_RS0112205
   MetaNetX MNXR80557

24. isotetradecanoyl-cardiolipin synthase, EC 2.7.8.-
   2 Phosphatidylglycerol (12-methyltridecanoyl, iso-C14) <-> cardiolipin (12-methyl-tridecanoyl, iso-C14) + Glycerol  (cytosol)
   Genes: B388_RS0109805 or B388_RS0112205
   MetaNetX MNXR80558

25. isopentadecanoyl-cardiolipin synthase, EC 2.7.8.-
   2 Phosphatidylglycerol (13-methyltetradecanoyl, iso-C15) <-> cardiolipin (13-methyl-tetradecanoyl, iso-C15) + Glycerol  (cytosol)
   Genes: B388_RS0112205 or B388_RS0109805
   MetaNetX MNXR80559

26. isohexadecanoyl-cardiolipin synthase, EC 2.7.8.-
   2 Phosphatidylglycerol (14-methylpentadecanoyl, iso-C16) <-> cardiolipin (14-methyl-pentadecanoyl, iso-C16) + Glycerol  (cytosol)
   Genes: B388_RS0109805 or B388_RS0112205
   MetaNetX MNXR80561

27. isoheptadecanoyl-cardiolipin synthase, EC 2.7.8.-
   2 Phosphatidylglycerol (15-methyl-hexadecanoyl, iso-C17) <-> cardiolipin (15-methyl-hexadecanoyl, iso-C17) + Glycerol  (cytosol)
   Genes: B388_RS0109805 or B388_RS0112205
   MetaNetX MNXR80556

28. Glycerol dehydrogenase, EC 1.1.1.6
   Glycerol + Nicotinamide adenine dinucleotide -> glycerone + proton + Nicotinamide adenine dinucleotide - reduced  (cytosol)
   Genes: (WP_000374031.1 or B388_RS0104890 or B388_RS0115595 or WP_000258847.1 or B388_RS0114500) or (WP_000374031.1 or B388_RS0115595 or B388_RS0104890 or WP_000258847.1 or B388_RS0114500)
   MetaNetX MNXR69172

29. Glycerol Kinase, EC 2.7.1.30
   ATP + Glycerol -> ADP + Glycerol 3-phosphate + proton  (cytosol)
   Genes: WP_000136808.1 or B388_RS0115715
   Rhea 21647; KEGG R00847; MetaNetX MNXR100348

30. glycerol-3-phosphate acyltransferase (C12:0), EC 2.3.1.15
   Dodecanoyl-ACP (n-C12:0ACP) + Glycerol 3-phosphate -> 1-acyl-sn-glycerol 3-phosphate(2-) + acyl carrier protein  (cytosol)
   Genes: (B388_RS0120040 or WP_001272784.1) or (B388_RS0108985 and B388_RS0107010)
   MetaNetX MNXR55513

31. 1-tetradecanoyl-sn-glycerol 3-phosphate O-acyltransferase (n-C12:0), EC 2.3.1.51
   1-acyl-sn-glycerol 3-phosphate(2-) + Dodecanoyl-ACP (n-C12:0ACP) -> acyl carrier protein + 1,2-didodecanoyl-sn-glycerol 3-phosphate  (cytosol)
   Genes: B388_RS0106840 or WP_000965730.1
   MetaNetX MNXR68311

32. CDP-diacylglycerol synthetase (n-C12:0), EC 2.7.7.41
   CTP + proton + 1,2-didodecanoyl-sn-glycerol 3-phosphate -> CDP-1,2-didodecanoylglycerol + Diphosphate  (cytosol)
   Genes: WP_000922422.1 or B388_RS0100100
   MetaNetX MNXR68647

33. CDP-Diacylglycerol pyrophostatase (n-C12:0), EC 3.6.1.26
   CDP-1,2-didodecanoylglycerol + Water -> CMP + 2 proton + 1,2-didodecanoyl-sn-glycerol 3-phosphate  (cytosol)
   Genes: WP_000750762.1 or B388_RS0115825
   MetaNetX MNXR68488

34. Phosphatidylglycerol synthase (n-C12:0), EC 2.7.8.5
   CDP-1,2-didodecanoylglycerol + Glycerol 3-phosphate -> CMP + proton + Phosphatidylglycerophosphate (didodecanoyl, n-C12:0)  (cytosol)
   Genes: WP_001160192.1 or B388_RS0112930
   MetaNetX MNXR69692

35. phosphatidylglycerol phosphate phosphatase (n-C14:0), EC 3.1.3.27
   Water + Phosphatidylglycerophosphate (didodecanoyl, n-C12:0) -> Phosphatidylglycerol (didodecanoyl, n-C12:0) + hydrogenphosphate  (cytosol)
   Genes: (WP_000154063.1 or B388_RS0103985) or (B388_RS0109960 or WP_000948636.1)
   MetaNetX MNXR69680

36. Phosphatidylserine syntase (n-C12:0), EC 2.7.8.8
   CDP-1,2-didodecanoylglycerol + L-serine -> CMP + proton + phosphatidylserine (didodecanoyl, n-C12:0)  (cytosol)
   Genes: B388_RS0121750
   MetaNetX MNXR69812

37. Phosphatidylserine decarboxylase (n-C12:0), EC 4.1.1.65
   proton + phosphatidylserine (didodecanoyl, n-C12:0) -> Carbon dioxide + phosphatidylethanolamine (didodecanoyl, n-C12:0)  (cytosol)
   Genes: B388_RS0102550
   MetaNetX MNXR84034

38. Lysophospholipase L1 (2-acylglycerophosphotidate, n-C12:0), EC 3.1.1.5
   1-acyl-sn-glycerol 3-phosphate(2-) + Water -> laurate + Glycerol 3-phosphate + proton  (cytosol)
   Genes: B388_RS0119600 or WP_000487685.1
   MetaNetX MNXR3269

39. glycerol-3-phosphate acyltransferase (C14:0), EC 2.3.1.15
   Glycerol 3-phosphate + Myristoyl-ACP (n-C14:0ACP) -> 1-tetradecanoyl-sn-glycerol 3-phosphate + acyl carrier protein  (cytosol)
   Genes: (B388_RS0120040 or WP_001272784.1) or (B388_RS0107010 and B388_RS0108985)
   MetaNetX MNXR69065

40. 1-tetradecanoyl-sn-glycerol 3-phosphate O-acyltransferase (n-C14:0), EC 2.3.1.51
   1-tetradecanoyl-sn-glycerol 3-phosphate + Myristoyl-ACP (n-C14:0ACP) -> acyl carrier protein + 1,2-ditetradecanoyl-sn-glycerol 3-phosphate  (cytosol)
   Genes: B388_RS0106840 or WP_000965730.1
   MetaNetX MNXR81582

41. Lysophospholipase L1 (2-acylglycerophosphotidate, n-C14:0), EC 3.1.1.5
   1-tetradecanoyl-sn-glycerol 3-phosphate + Water -> Glycerol 3-phosphate + proton + tetradecanoate (n-C14:0)  (cytosol)
   Genes: WP_000487685.1 or B388_RS0119600
   MetaNetX MNXR3270

42. glycerol-3-phosphate acyltransferase (C14:1), EC 2.3.1.15
   Glycerol 3-phosphate + cis-tetradec-7-enoyl-[acyl-carrier protein] (n-C14:1) -> 1-tetradec-7-enoyl-sn-glycerol 3-phosphate + acyl carrier protein  (cytosol)
   Genes: (WP_001272784.1 or B388_RS0120040) or (B388_RS0107010 and B388_RS0108985)
   MetaNetX MNXR69066

43. 1-tetradec-7-enoyl-sn-glycerol 3-phosphate O-acyltransferase (n-C14:1), EC 2.3.1.51
   1-tetradec-7-enoyl-sn-glycerol 3-phosphate + cis-tetradec-7-enoyl-[acyl-carrier protein] (n-C14:1) -> acyl carrier protein + 1,2-ditetradec-7-enoyl-sn-glycerol 3-phosphate  (cytosol)
   Genes: B388_RS0106840 or WP_000965730.1
   MetaNetX MNXR68313

44. CDP-diacylglycerol synthetase (n-C14:1), EC 2.7.7.41
   CTP + proton + 1,2-ditetradec-7-enoyl-sn-glycerol 3-phosphate -> CDP-1,2-ditetradec-7-enoylglycerol + Diphosphate  (cytosol)
   Genes: WP_000922422.1 or B388_RS0100100
   MetaNetX MNXR68649

45. CDP-Diacylglycerol pyrophostatase (n-C14:1), EC 3.6.1.26
   CDP-1,2-ditetradec-7-enoylglycerol + Water -> CMP + 2 proton + 1,2-ditetradec-7-enoyl-sn-glycerol 3-phosphate  (cytosol)
   Genes: B388_RS0115825 or WP_000750762.1
   MetaNetX MNXR68490

46. Phosphatidylglycerol synthase (n-C14:1), EC 2.7.8.5
   CDP-1,2-ditetradec-7-enoylglycerol + Glycerol 3-phosphate -> CMP + proton + Phosphatidylglycerophosphate (ditetradec-7-enoyl, n-C14:1)  (cytosol)
   Genes: WP_001160192.1 or B388_RS0112930
   MetaNetX MNXR69694

47. phosphatidylglycerol phosphate phosphatase (n-C14:1), EC 3.1.3.27
   Water + Phosphatidylglycerophosphate (ditetradec-7-enoyl, n-C14:1) -> Phosphatidylglycerol (ditetradec-7-enoyl, n-C14:1) + hydrogenphosphate  (cytosol)
   Genes: (WP_000154063.1 or B388_RS0103985) or (WP_000948636.1 or B388_RS0109960)
   MetaNetX MNXR94244

48. Phosphatidylserine syntase (n-C14:1), EC 2.7.8.8
   CDP-1,2-ditetradec-7-enoylglycerol + L-serine -> CMP + proton + phosphatidylserine (ditetradec-7-enoyl, n-C14:1)  (cytosol)
   Genes: B388_RS0121750
   MetaNetX MNXR69814

49. Phosphatidylserine decarboxylase (n-C14:1), EC 4.1.1.65
   proton + phosphatidylserine (ditetradec-7-enoyl, n-C14:1) -> Carbon dioxide + phosphatidylethanolamine (ditetradec-7-enoyl, n-C14:1)  (cytosol)
   Genes: B388_RS0102550
   MetaNetX MNXR94266

50. Lysophospholipase L1 (2-acylglycerophosphotidate, n-C14:1), EC 3.1.1.5
   1-tetradec-7-enoyl-sn-glycerol 3-phosphate + Water -> Glycerol 3-phosphate + proton + tetradecenoate (n-C14:1)  (cytosol)
   Genes: WP_000487685.1 or B388_RS0119600
   MetaNetX MNXR69333

51. glycerol-3-phosphate acyltransferase (C16:0), EC 2.3.1.15
   Glycerol 3-phosphate + Palmitoyl-ACP (n-C16:0ACP) -> 1-hexadecanoyl-sn-glycerol 3-phosphate + acyl carrier protein  (cytosol)
   Genes: (WP_001272784.1 or B388_RS0120040) or (B388_RS0108985 and B388_RS0107010)
   MetaNetX MNXR69067

52. palmitoyl-1-acylglycerol-3-phosphate O-acyltransferase, EC 2.3.1.51
   1-hexadecanoyl-sn-glycerol 3-phosphate + Palmitoyl-CoA (n-C16:0CoA) -> Coenzyme A + 1,2-dihexadecanoyl-sn-glycerol 3-phosphate  (cytosol)
   Genes: B388_RS0106840 or WP_000965730.1
   MetaNetX MNXR94332

53. CDP-diacylglycerol synthetase (n-C16:0), EC 2.7.7.41
   CTP + proton + 1,2-dihexadecanoyl-sn-glycerol 3-phosphate -> CDP-1,2-dihexadecanoylglycerol + Diphosphate  (cytosol)
   Genes: B388_RS0100100 or WP_000922422.1
   MetaNetX MNXR82153

54. CDP-Diacylglycerol pyrophostatase (n-C16:0), EC 3.6.1.26
   CDP-1,2-dihexadecanoylglycerol + Water -> CMP + 2 proton + 1,2-dihexadecanoyl-sn-glycerol 3-phosphate  (cytosol)
   Genes: WP_000750762.1 or B388_RS0115825
   MetaNetX MNXR81885

55. Phosphatidylglycerol synthase (n-C16:0), EC 2.7.8.5
   CDP-1,2-dihexadecanoylglycerol + Glycerol 3-phosphate -> CMP + proton + Phosphatidylglycerophosphate (dihexadecanoyl, n-C16:0)  (cytosol)
   Genes: WP_001160192.1 or B388_RS0112930
   MetaNetX MNXR69695

56. phosphatidylglycerol phosphate phosphatase (n-C16:0), EC 3.1.3.27
   Water + Phosphatidylglycerophosphate (dihexadecanoyl, n-C16:0) -> Phosphatidylglycerol (dihexadecanoyl, n-C16:0) + hydrogenphosphate  (cytosol)
   Genes: (WP_000154063.1 or B388_RS0103985) or (B388_RS0109960 or WP_000948636.1)
   MetaNetX MNXR69683

57. Phosphatidylserine syntase (n-C16:0), EC 2.7.8.8
   CDP-1,2-dihexadecanoylglycerol + L-serine -> CMP + proton + phosphatidylserine (dihexadecanoyl, n-C16:0)  (cytosol)
   Genes: B388_RS0121750
   MetaNetX MNXR69815

58. Phosphatidylserine decarboxylase (n-C16:0), EC 4.1.1.65
   proton + phosphatidylserine (dihexadecanoyl, n-C16:0) -> Carbon dioxide + phosphatidylethanolamine (dihexadecanoyl, n-C16:0)  (cytosol)
   Genes: B388_RS0102550
   MetaNetX MNXR69804

59. 1-hexadecanoyl-sn-glycerol 3-phosphate O-acyltransferase (n-C16:0), EC 2.3.1.51
   1-hexadecanoyl-sn-glycerol 3-phosphate + Palmitoyl-ACP (n-C16:0ACP) -> acyl carrier protein + 1,2-dihexadecanoyl-sn-glycerol 3-phosphate  (cytosol)
   Genes: B388_RS0106840 or WP_000965730.1
   MetaNetX MNXR81583

60. Lysophospholipase L1 (2-acylglycerophosphotidate, n-C16:0), EC 3.1.1.5
   1-hexadecanoyl-sn-glycerol 3-phosphate + Water -> Glycerol 3-phosphate + proton + Hexadecanoate (n-C16:0)  (cytosol)
   Genes: WP_000487685.1 or B388_RS0119600
   MetaNetX MNXR69334

61. glycerol-3-phosphate acyltransferase (C16:1), EC 2.3.1.15
   Glycerol 3-phosphate + cis-hexadec-9-enoyl-[acyl-carrier protein] (n-C16:1) -> 1-hexadec-9-enoyl-sn-glycerol 3-phosphate + acyl carrier protein  (cytosol)
   Genes: (WP_001272784.1 or B388_RS0120040) or (B388_RS0108985 and B388_RS0107010)
   MetaNetX MNXR82925

62. 1-hexadec-7-enoyl-sn-glycerol 3-phosphate O-acyltransferase (n-C16:1), EC 2.3.1.51
   1-hexadec-9-enoyl-sn-glycerol 3-phosphate + cis-hexadec-9-enoyl-[acyl-carrier protein] (n-C16:1) -> acyl carrier protein + 1,2-dihexadec-9-enoyl-sn-glycerol 3-phosphate  (cytosol)
   Genes: B388_RS0106840 or WP_000965730.1
   MetaNetX MNXR81585

63. CDP-diacylglycerol synthetase (n-C16:1), EC 2.7.7.41
   CTP + proton + 1,2-dihexadec-9-enoyl-sn-glycerol 3-phosphate -> CDP-1,2-dihexadec-9-enoylglycerol + Diphosphate  (cytosol)
   Genes: B388_RS0100100 or WP_000922422.1
   MetaNetX MNXR68652

64. CDP-Diacylglycerol pyrophostatase (n-C16:1), EC 3.6.1.26
   CDP-1,2-dihexadec-9-enoylglycerol + Water -> CMP + 2 proton + 1,2-dihexadec-9-enoyl-sn-glycerol 3-phosphate  (cytosol)
   Genes: B388_RS0115825 or WP_000750762.1
   MetaNetX MNXR68493

65. Phosphatidylglycerol synthase (n-C16:1), EC 2.7.8.5
   CDP-1,2-dihexadec-9-enoylglycerol + Glycerol 3-phosphate -> CMP + proton + Phosphatidylglycerophosphate (dihexadec-9-enoyl, n-C16:1)  (cytosol)
   Genes: B388_RS0112930 or WP_001160192.1
   MetaNetX MNXR69697

66. phosphatidylglycerol phosphate phosphatase (n-C16:1), EC 3.1.3.27
   Water + Phosphatidylglycerophosphate (dihexadec-9-enoyl, n-C16:1) -> Phosphatidylglycerol (dihexadec-9-enoyl, n-C16:1) + hydrogenphosphate  (cytosol)
   Genes: (WP_000154063.1 or B388_RS0103985) or (WP_000948636.1 or B388_RS0109960)
   MetaNetX MNXR69685

67. Phosphatidylserine syntase (n-C16:1), EC 2.7.8.8
   CDP-1,2-dihexadec-9-enoylglycerol + L-serine -> CMP + proton + phosphatidylserine (dihexadec-9-enoyl, n-C16:1)  (cytosol)
   Genes: B388_RS0121750
   MetaNetX MNXR69816

68. Phosphatidylserine decarboxylase (n-C16:1), EC 4.1.1.65
   proton + phosphatidylserine (dihexadec-9-enoyl, n-C16:1) -> Carbon dioxide + phosphatidylethanolamine (dihexadec-9enoyl, n-C16:1)  (cytosol)
   Genes: B388_RS0102550
   MetaNetX MNXR84036

69. Lysophospholipase L1 (2-acylglycerophosphotidate, n-C16:1), EC 3.1.1.5
   1-hexadec-9-enoyl-sn-glycerol 3-phosphate + Water -> Glycerol 3-phosphate + proton + Hexadecenoate (n-C16:1)  (cytosol)
   Genes: B388_RS0119600 or WP_000487685.1
   MetaNetX MNXR80380

70. glycerol-3-phosphate acyltransferase (C18:0), EC 2.3.1.15
   Glycerol 3-phosphate + Octadecanoyl-ACP (n-C18:0ACP) -> 1-octadecanoyl-sn-glycerol 3-phosphate + acyl carrier protein  (cytosol)
   Genes: (B388_RS0120040 or WP_001272784.1) or (B388_RS0108985 and B388_RS0107010)
   MetaNetX MNXR82926

71. stearoyl-1-acylglycerol-3-phosphate O-acyltransferase, EC 2.3.1.51
   1-octadecanoyl-sn-glycerol 3-phosphate + Stearoyl-CoA (n-C18:0CoA) -> Coenzyme A + 1,2-dioctadecanoyl-sn-glycerol 3-phosphate  (cytosol)
   Genes: WP_000965730.1 or B388_RS0106840
   MetaNetX MNXR94334

72. CDP-diacylglycerol synthetase (n-C18:0), EC 2.7.7.41
   CTP + proton + 1,2-dioctadecanoyl-sn-glycerol 3-phosphate -> CDP-1,2-dioctadecanoylglycerol + Diphosphate  (cytosol)
   Genes: B388_RS0100100 or WP_000922422.1
   MetaNetX MNXR82154

73. CDP-Diacylglycerol pyrophostatase (n-C18:0), EC 3.6.1.26
   CDP-1,2-dioctadecanoylglycerol + Water -> CMP + 2 proton + 1,2-dioctadecanoyl-sn-glycerol 3-phosphate  (cytosol)
   Genes: B388_RS0115825 or WP_000750762.1
   MetaNetX MNXR81886

74. Phosphatidylglycerol synthase (n-C18:0), EC 2.7.8.5
   CDP-1,2-dioctadecanoylglycerol + Glycerol 3-phosphate -> CMP + proton + Phosphatidylglycerophosphate (dioctadecanoyl, n-C18:0)  (cytosol)
   Genes: B388_RS0112930 or WP_001160192.1
   MetaNetX MNXR69698

75. phosphatidylglycerol phosphate phosphatase (n-C18:0), EC 3.1.3.27
   Water + Phosphatidylglycerophosphate (dioctadecanoyl, n-C18:0) -> Phosphatidylglycerol (dioctadecanoyl, n-C18:0) + hydrogenphosphate  (cytosol)
   Genes: (WP_000154063.1 or B388_RS0103985) or (B388_RS0109960 or WP_000948636.1)
   MetaNetX MNXR69686

76. Phosphatidylserine syntase (n-C18:0), EC 2.7.8.8
   CDP-1,2-dioctadecanoylglycerol + L-serine -> CMP + proton + phosphatidylserine (dioctadecanoyl, n-C18:0)  (cytosol)
   Genes: B388_RS0121750
   MetaNetX MNXR69817

77. Phosphatidylserine decarboxylase (n-C18:0), EC 4.1.1.65
   proton + phosphatidylserine (dioctadecanoyl, n-C18:0) -> Carbon dioxide + phosphatidylethanolamine (dioctadecanoyl, n-C18:0)  (cytosol)
   Genes: B388_RS0102550
   MetaNetX MNXR69806

78. 1-octadecanoyl-sn-glycerol 3-phosphate O-acyltransferase (n-C18:0), EC 2.3.1.51
   1-octadecanoyl-sn-glycerol 3-phosphate + Octadecanoyl-ACP (n-C18:0ACP) -> acyl carrier protein + 1,2-dioctadecanoyl-sn-glycerol 3-phosphate  (cytosol)
   Genes: B388_RS0106840 or WP_000965730.1
   MetaNetX MNXR81586

79. Lysophospholipase L1 (2-acylglycerophosphotidate, n-C18:0), EC 3.1.1.5
   1-octadecanoyl-sn-glycerol 3-phosphate + Water -> Glycerol 3-phosphate + proton + octadecanoate (n-C18:0)  (cytosol)
   Genes: B388_RS0119600 or WP_000487685.1
   MetaNetX MNXR69336

80. glycerol-3-phosphate acyltransferase (C18:1), EC 2.3.1.15
   Glycerol 3-phosphate + cis-octadec-11-enoyl-[acyl-carrier protein] (n-C18:1) -> 1-octadec-11-enoyl-sn-glycerol 3-phosphate + acyl carrier protein  (cytosol)
   Genes: (WP_001272784.1 or B388_RS0120040) or (B388_RS0108985 and B388_RS0107010)
   MetaNetX MNXR82928

81. 1-octadec-7-enoyl-sn-glycerol 3-phosphate O-acyltransferase (n-C18:1), EC 2.3.1.51
   1-octadec-11-enoyl-sn-glycerol 3-phosphate + cis-octadec-11-enoyl-[acyl-carrier protein] (n-C18:1) -> acyl carrier protein + 1,2-dioctadec-11-enoyl-sn-glycerol 3-phosphate  (cytosol)
   Genes: B388_RS0106840 or WP_000965730.1
   MetaNetX MNXR81588

82. CDP-diacylglycerol synthetase (n-C18:1), EC 2.7.7.41
   CTP + proton + 1,2-dioctadec-11-enoyl-sn-glycerol 3-phosphate -> CDP-1,2-dioctadec-11-enoylglycerol + Diphosphate  (cytosol)
   Genes: B388_RS0100100 or WP_000922422.1
   MetaNetX MNXR68654

83. CDP-Diacylglycerol pyrophostatase (n-C18:1), EC 3.6.1.26
   CDP-1,2-dioctadec-11-enoylglycerol + Water -> CMP + 2 proton + 1,2-dioctadec-11-enoyl-sn-glycerol 3-phosphate  (cytosol)
   Genes: WP_000750762.1 or B388_RS0115825
   MetaNetX MNXR68495

84. Phosphatidylglycerol synthase (n-C18:1), EC 2.7.8.5
   CDP-1,2-dioctadec-11-enoylglycerol + Glycerol 3-phosphate -> CMP + proton + Phosphatidylglycerophosphate (dioctadec-11-enoyl, n-C18:1)  (cytosol)
   Genes: B388_RS0112930 or WP_001160192.1
   MetaNetX MNXR69699

85. phosphatidylglycerol phosphate phosphatase (n-C18:1), EC 3.1.3.27
   Water + Phosphatidylglycerophosphate (dioctadec-11-enoyl, n-C18:1) -> Phosphatidylglycerol (dioctadec-11-enoyl, n-C18:1) + hydrogenphosphate  (cytosol)
   Genes: (WP_000154063.1 or B388_RS0103985) or (WP_000948636.1 or B388_RS0109960)
   MetaNetX MNXR69687

86. Phosphatidylserine syntase (n-C18:1), EC 2.7.8.8
   CDP-1,2-dioctadec-11-enoylglycerol + L-serine -> CMP + proton + phosphatidylserine (dioctadec-11-enoyl, n-C18:1)  (cytosol)
   Genes: B388_RS0121750
   MetaNetX MNXR69818

87. Phosphatidylserine decarboxylase (n-C18:1), EC 4.1.1.65
   proton + phosphatidylserine (dioctadec-11-enoyl, n-C18:1) -> Carbon dioxide + phosphatidylethanolamine (dioctadec-11-enoyl, n-C18:1)  (cytosol)
   Genes: B388_RS0102550
   MetaNetX MNXR69807

88. Lysophospholipase L1 (2-acylglycerophosphotidate, n-C18:1), EC 3.1.1.5
   1-octadec-11-enoyl-sn-glycerol 3-phosphate + Water -> Glycerol 3-phosphate + proton + octadecenoate (n-C18:1)  (cytosol)
   Genes: WP_000487685.1 or B388_RS0119600
   MetaNetX MNXR69337

89. anteisopentadecanoyl-glycerol-3-phosphate O-acyltransferase, EC 2.3.1.15
   fa4coa,Anteiso-C15:0 CoA Anteisopentadecanoyl-CoA + Glycerol 3-phosphate + proton -> 1-anteisopentadecanoyl-sn-glycerol 3-phosphate (12-methyl-tetradecanoyl, anteiso-C15) + Coenzyme A  (cytosol)
   Genes: (B388_RS0120040 or WP_001272784.1) or (B388_RS0107010 and B388_RS0108985)
   MetaNetX MNXR28666

90. anteisopentadecanoyl-1-acylglycerol-3-phosphate O-acyltransferase, EC 2.3.1.51
   1-anteisopentadecanoyl-sn-glycerol 3-phosphate (12-methyl-tetradecanoyl, anteiso-C15) + fa4coa,Anteiso-C15:0 CoA Anteisopentadecanoyl-CoA -> Coenzyme A + proton + 1,2-dianteisopentadecanoyl-sn-glycerol 3-phosphate (12-methyl-tetradecanoyl, anteiso-C15)  (cytosol)
   Genes: B388_RS0106840 or WP_000965730.1
   MetaNetX MNXR28675

91. anteisopentadecanoyl-phosphatidate cytidylyltransferase, EC 2.7.7.41
   CTP + proton + 1,2-dianteisopentadecanoyl-sn-glycerol 3-phosphate (12-methyl-tetradecanoyl, anteiso-C15) -> CDP-1,2-dianteisopentadecanoylglycerol (12-methyl-tetradecanoyl, anteiso-C15) + Diphosphate  (cytosol)
   Genes: B388_RS0100100 or WP_000922422.1
   MetaNetX MNXR80505

92. anteisopentadecanoyl-CDPdiacylglycerolsn-glycerol-3-phosphate 3-phosphatidyltransferase, EC 2.7.8.5
   CDP-1,2-dianteisopentadecanoylglycerol (12-methyl-tetradecanoyl, anteiso-C15) + Glycerol 3-phosphate -> CMP + proton + Phosphatidylglycerophosphate (12-methyl-tetradecanoyl, anteiso-C15)  (cytosol)
   Genes: WP_001160192.1 or B388_RS0112930
   MetaNetX MNXR28720

93. anteisopentadecanoyl-Phosphatidylglycerophosphate phosphohydrolase, EC 3.1.3.27
   Water + Phosphatidylglycerophosphate (12-methyl-tetradecanoyl, anteiso-C15) -> Phosphatidylglycerol (12-methyl-tetradecanoyl, anteiso-C15) + hydrogenphosphate  (cytosol)
   Genes: (WP_000154063.1 or B388_RS0103985) or (B388_RS0109960 or WP_000948636.1)
   MetaNetX MNXR28726

94. anteisopentadecanoyl-CDPdiacylglycerol-serine O-phosphatidyltransferase, EC 2.7.8.8
   CDP-1,2-dianteisopentadecanoylglycerol (12-methyl-tetradecanoyl, anteiso-C15) + L-serine -> CMP + proton + Phosphatidylserine (12-methyl-tetradecanoyl, anteiso-C15)  (cytosol)
   Genes: B388_RS0121750
   MetaNetX MNXR28687

95. anteisopentadecanoyl-phosphatidylserine decarboxylase, EC 4.1.1.65
   proton + Phosphatidylserine (12-methyl-tetradecanoyl, anteiso-C15) -> Carbon dioxide + Phosphatidylethanolamine (12-methyl-tetradecanoyl, anteiso-C15)  (cytosol)
   Genes: B388_RS0102550
   MetaNetX MNXR28693

96. anteisoheptadecanoyl-glycerol-3-phosphate O-acyltransferase, EC 2.3.1.15
   fa12coa,Anteiso-C17:0 CoA Anteisoheptadecanoyl-CoA + Glycerol 3-phosphate -> 1-anteisoheptadecanoyl-sn-glycerol 3-phosphate (14-methyl-hexadecanoyl, anteiso-C17) + Coenzyme A  (cytosol)
   Genes: (B388_RS0120040 or WP_001272784.1) or (B388_RS0107010 and B388_RS0108985)
   MetaNetX MNXR28663

97. anteisoheptadecanoyl-1-acylglycerol-3-phosphate O-acyltransferase, EC 2.3.1.51
   1-anteisoheptadecanoyl-sn-glycerol 3-phosphate (14-methyl-hexadecanoyl, anteiso-C17) + fa12coa,Anteiso-C17:0 CoA Anteisoheptadecanoyl-CoA -> Coenzyme A + 1,2-dianteisoheptadecanoyl-sn-glycerol 3-phosphate (14-methyl-hexadecanoyl, anteiso-C17)  (cytosol)
   Genes: B388_RS0106840 or WP_000965730.1
   MetaNetX MNXR28671

98. anteisoheptadecanoyl-phosphatidate cytidylyltransferase, EC 2.7.7.41
   CTP + proton + 1,2-dianteisoheptadecanoyl-sn-glycerol 3-phosphate (14-methyl-hexadecanoyl, anteiso-C17) -> CDP-1,2-dianteisoheptadecanoylglycerol (14-methyl-hexadecanoyl, anteiso-C17) + Diphosphate  (cytosol)
   Genes: B388_RS0100100 or WP_000922422.1
   MetaNetX MNXR80502

99. anteisoheptadecanoyl-CDPdiacylglycerolsn-glycerol-3-phosphate 3-phosphatidyltransferase, EC 2.7.8.5
   CDP-1,2-dianteisoheptadecanoylglycerol (14-methyl-hexadecanoyl, anteiso-C17) + Glycerol 3-phosphate -> CMP + proton + Phosphatidylglycerophosphate (14-methyl-hexadecanoyl, anteiso-C17)  (cytosol)
   Genes: WP_001160192.1 or B388_RS0112930
   MetaNetX MNXR28717

100. anteisoheptadecanoyl-Phosphatidylglycerophosphate phosphohydrolase, EC 3.1.3.27
   Water + Phosphatidylglycerophosphate (14-methyl-hexadecanoyl, anteiso-C17) -> Phosphatidylglycerol (14-methyl-hexadecanoyl, anteiso-C17) + hydrogenphosphate  (cytosol)
   Genes: (WP_000154063.1 or B388_RS0103985) or (WP_000948636.1 or B388_RS0109960)
   MetaNetX MNXR28723

101. anteisoheptadecanoyl-CDPdiacylglycerol-serine O-phosphatidyltransferase, EC 2.7.8.8
   CDP-1,2-dianteisoheptadecanoylglycerol (14-methyl-hexadecanoyl, anteiso-C17) + L-serine -> CMP + proton + Phosphatidylserine (14-methyl-hexadecanoyl, anteiso-C17)  (cytosol)
   Genes: B388_RS0121750
   MetaNetX MNXR28684

102. anteisoheptadecanoyl-phosphatidylserine decarboxylase, EC 4.1.1.65
   proton + Phosphatidylserine (14-methyl-hexadecanoyl, anteiso-C17) -> Carbon dioxide + Phosphatidylethanolamine (14-methyl-hexadecanoyl, anteiso-C17)  (cytosol)
   Genes: B388_RS0102550
   MetaNetX MNXR28690

Subsystem: Glycerophospholipid metabolism